Amino acids and related molecules in Blattabacterium sp Cryptocercus punctulatus str Cpu
Subsystem of EMBL GEMs Blattabacterium sp Cryptocercus punctulatus str Cpu, a genome-scale metabolic model of Blattabacterium sp Cryptocercus punctulatus str Cpu. It holds 3 reactions and 2 genes.
The model file names no subsystems; reactions are grouped by the subsystem or pathway that their identifiers have in BiGG, VMH, KEGG or MetaCyc, so a group may be only a fragment of its pathway.

1. Imidazole glycerol 3 phosphate synthase, EC 2.4.2.-, 4.1.3.-, 4.3.2.
   L-Glutamine + 5-[(5-phospho-1-deoxyribulos-1-ylamino)methylideneamino]-1-(5-phosphoribosyl)imidazole-4-carboxamide → 5-Amino-1-(5-Phospho-D-ribosyl)imidazole-4-carboxamide + D-erythro-1-(Imidazol-4-yl)glycerol 3-phosphate + L-Glutamate + 2 H+  (cytosol)
   Genes: WP_014246338.1

2. Ornithine carbamoyltransferase, EC 2.1.3.3
   Carbamoyl phosphate + L Ornithine ⇌ L-Citrulline + H+ + Phosphate  (cytosol)

3. Phosphoribosyl AMP cyclohydrolase, EC 3.5.4.19
   H+ + H2O + 1-(5-Phosphoribosyl)-AMP → 1-(5-Phosphoribosyl)-5-[(5-phosphoribosylamino)methylideneamino]imidazole-4-carboxamide  (cytosol)
   Genes: WP_014246339.1

Genes: WP_014246338.1, WP_014246339.1